One subsystem of filtered-Reactions.tbl (DriesClose/Validation-PaRMMoSaHN), a genome-scale metabolic model of an organism or community that the file does not name: 7 reactions and 9 genes.

1. L-Aspartate-4-semialdehyde:NADP+ oxidoreductase (phosphorylating), EC 1.2.1.11
   Phosphate + NADP + L-Aspartate4-semialdehyde <=> H+ + NADPH + 4-Phospho-L-aspartate  (cytosol)
   Genes: BCPNCO_00135 or BCPNCO_03090
   KEGG R02291; MetaNetX MNXR96039

2. L-Aspartate-4-semialdehyde hydro-lyase (adding pyruvate and cyclizing), EC 4.3.3.7, 4.2.1.52
   Pyruvate + L-Aspartate4-semialdehyde => H2O + H+ + (2S,4S)-4-Hydroxy-2,3,4,5-tetrahydrodipicolinate  (cytosol)
   Genes: BCPNCO_12175 or BCPNCO_18405

3. 2,3,4,5-Tetrahydrodipicolinate:NAD+ oxidoreductase, EC 1.17.1.8, 1.3.1.26
   H+ + NADH + (2S,4S)-4-Hydroxy-2,3,4,5-tetrahydrodipicolinate => H2O + NAD + tetrahydrodipicolinate  (cytosol)
   Genes: BCPNCO_12180

4. 2,3,4,5-Tetrahydrodipicolinate:NADP+ oxidoreductase, EC 1.17.1.8, 1.3.1.26
   H+ + NADPH + (2S,4S)-4-Hydroxy-2,3,4,5-tetrahydrodipicolinate => H2O + NADP + tetrahydrodipicolinate  (cytosol)
   Genes: BCPNCO_12180

5. LL-2,6-Diaminoheptanedioate 2-epimerase, EC 5.1.1.7
   LL-2,6-Diaminopimelate <=> meso-2,6-Diaminopimelate  (cytosol)
   Genes: BCPNCO_13450
   KEGG R02735; MetaNetX MNXR97143

6. meso-2,6-diaminoheptanedioate carboxy-lyase (L-lysine-forming), EC 4.1.1.20
   H+ + meso-2,6-Diaminopimelate => CO2 + L-Lysine  (cytosol)
   Genes: BCPNCO_03280
   KEGG R00451; MetaNetX MNXR97141

7. N-Succinyl-L-2,6-diaminoheptanedioate:2-oxoglutarate amino-transferase, EC 2.6.1.17
   2-Oxoglutarate + N-Succinyl-L-2,6-diaminopimelate <=> L-Glutamate + N-Succinyl-L-2-amino-6-oxopimelate  (cytosol)
   Genes: BCPNCO_02075 or BCPNCO_12225
   KEGG R04475; MetaNetX MNXR104301

Genes: BCPNCO_03280, BCPNCO_00135, BCPNCO_03090, BCPNCO_12175, BCPNCO_18405, BCPNCO_13450, BCPNCO_12180, BCPNCO_02075, BCPNCO_12225

Subsystem: L-lysine biosynthesis I